EMBL GEMs Catabacter hongkongensis HKU16: Membrane Lipid Metabolism
Organism: Catabacter hongkongensis HKU16
44 reactions and 14 genes.
The model file names no subsystems; reactions are grouped by the subsystem or pathway that their identifiers have in BiGG, VMH, KEGG or MetaCyc, so a group may be only a fragment of its pathway.

- 2 Acetyl-CoA <-> Acetoacetyl-CoA + CoA in the cytosol. Acetyl-CoA C-acetyltransferase (EC 2.3.1.9), encoded by WP_046443987.1.
- Acetoacetyl-CoA + H+ + NADH <-> (S)-3-Hydroxybutanoyl-CoA + NAD+ in the cytosol. 3-hydroxyacyl-CoA dehydrogenase (acetoacetyl-CoA) (EC 1.1.1.35), encoded by WP_046443989.1.
- (S)-3-Hydroxybutanoyl-CoA <-> Crotonoyl-CoA + H2O in the cytosol. 3-hydroxyacyl-CoA dehydratase (3-hydroxybutanoyl-CoA) (EC 4.2.1.55), encoded by WP_046443988.1.
- Butanoyl-CoA + FAD <-> Crotonoyl-CoA + FADH2 in the cytosol. Acyl-CoA dehydrogenase (butanoyl-CoA) (EC 1.3.99.3), encoded by WP_046444951.1.
- (S)-3-Hydroxybutanoyl-CoA + NAD+ -> Acetoacetyl-CoA + H+ + NADH in the cytosol. 3-hydroxyacyl-CoA dehydrogenase (acetoacetyl-CoA) (EC 1.1.1.35), encoded by WP_052740331.1.
- Acetyl-CoA + Butanoyl-CoA <-> 3-Oxohexanoyl-CoA + CoA in the cytosol. Acetyl-CoA C-acyltransferase (butanoyl-CoA) (r) (EC 2.3.1.9), encoded by WP_046443987.1.
- 3-Oxohexanoyl-CoA + H+ + NADH <-> (S)-3-Hydroxyhexanoyl-CoA + NAD+ in the cytosol. 3-hydroxyacyl-CoA dehydrogenase (3-oxohexanoyl-CoA) (EC 1.1.1.35), encoded by WP_046443989.1.
- (S)-3-Hydroxyhexanoyl-CoA <-> H2O + Trans-Hex-2-enoyl-CoA in the cytosol. 3-hydroxyacyl-CoA dehydratase (3-hydroxyhexanoyl-CoA) (EC 4.2.1.74), encoded by WP_046443988.1.
- FAD + Hexanoyl-CoA (n-C6:0CoA) <-> FADH2 + Trans-Hex-2-enoyl-CoA in the cytosol. Acyl-CoA dehydrogenase (hexanoyl-CoA) (EC 1.3.99.3), encoded by WP_046444951.1.
- (S)-3-Hydroxyhexanoyl-CoA + NAD+ -> 3-Oxohexanoyl-CoA + H+ + NADH in the cytosol. 3-hydroxyacyl-CoA dehydrogenase (3-oxohexanoyl-CoA) (EC 1.1.1.35), encoded by WP_052740331.1.
- Acetyl-CoA + Octanoyl-CoA (n-C8:0CoA) <-> 3-Oxodecanoyl-CoA + CoA in the cytosol. Acetyl-CoA C-acyltransferase (octanoyl-CoA) (r) (EC 2.3.1.9), no gene assigned.
- 3-Oxodecanoyl-CoA + H+ + NADH <-> (S)-3-Hydroxydecanoyl-CoA + NAD+ in the cytosol. 3-hydroxyacyl-CoA dehydrogenase (3-oxodecanoyl-CoA) (EC 1.1.1.35), encoded by WP_046443989.1.
- (S)-3-Hydroxydecanoyl-CoA <-> Trans-Dec-2-enoyl-CoA + H2O in the cytosol. 3-hydroxyacyl-CoA dehydratase (3-hydroxydecanoyl-CoA) (EC 4.2.1.74), encoded by WP_046443988.1.
- Decanoyl-CoA (n-C10:0CoA) + FAD <-> Trans-Dec-2-enoyl-CoA + FADH2 in the cytosol. Acyl-CoA dehydrogenase (decanoyl-CoA) (EC 1.3.99.3), encoded by WP_046444951.1.
- (S)-3-Hydroxydecanoyl-CoA + NAD+ -> 3-Oxodecanoyl-CoA + H+ + NADH in the cytosol. 3-hydroxyacyl-CoA dehydrogenase (3-oxodecanoyl-CoA) (EC 1.1.1.35), encoded by WP_052740331.1.
- Acetyl-CoA + ATP + Bicarbonate -> ADP + H+ + Malonyl-CoA + Phosphate in the cytosol. Acetyl-CoA carboxylase (EC 6.4.1.2), encoded by WP_046442193.1 and WP_046444097.1 and WP_046444099.1 and WP_046444100.1 and WP_082103528.1.
- Acyl carrier protein + Malonyl-CoA <-> CoA + Malonyl-[acyl-carrier protein] in the cytosol. Malonyl-CoA-ACP transacylase (EC 2.3.1.86), encoded by WP_046444094.1 and WP_082103515.1.
- Acetyl-ACP + H+ + Malonyl-[acyl-carrier protein] -> Acyl carrier protein + Acetoacetyl-ACP + CO2 in the cytosol. Beta-ketoacyl-ACP synthase (EC 2.3.1.86), encoded by WP_046444092.1 or WP_046444096.1.
- Acyl carrier protein + Acetyl-CoA <-> Acetyl-ACP + CoA in the cytosol. Acetyl-CoA ACP transacylase (EC 2.3.1.86), encoded by WP_046444092.1 or WP_046444096.1 or (WP_046444092.1 and WP_082103515.1).
- Acetyl-CoA + H+ + Malonyl-[acyl-carrier protein] -> Acetoacetyl-ACP + CO2 + CoA in the cytosol. Beta-ketoacyl-ACP synthase (2) (EC 2.3.1.180), encoded by WP_046444092.1 or WP_046444096.1.
- H+ + Malonyl-[acyl-carrier protein] -> Acetyl-ACP + CO2 in the cytosol. Malonyl-ACP decarboxylase (EC 4.1.1.87), encoded by WP_046444092.1 or WP_046444096.1.
- FAD + Octanoyl-CoA (n-C8:0CoA) <-> FADH2 + Trans-Oct-2-enoyl-CoA in the cytosol. Acyl-CoA dehydrogenase (octanoyl-CoA) (EC 1.3.99.3), encoded by WP_046444951.1.
- (S)-3-Hydroxyoctanoyl-CoA <-> H2O + Trans-Oct-2-enoyl-CoA in the cytosol. 3-hydroxyacyl-CoA dehydratase (3-hydroxyoctanoyl-CoA) (EC 4.2.1.74), encoded by WP_046443988.1.
- Dodecanoyl-CoA (n-C12:0CoA) + FAD -> Trans-Dodec-2-enoyl-CoA + FADH2 in the cytosol. Acyl-CoA dehydrogenase (dodecanoyl-CoA) (EC 1.3.99.3), encoded by WP_046444951.1.
- (S)-3-Hydroxydodecanoyl-CoA <-> Trans-Dodec-2-enoyl-CoA + H2O in the cytosol. 3-hydroxyacyl-CoA dehydratase (3-hydroxydodecanoyl-CoA) (EC 4.2.1.74), encoded by WP_046443988.1.
- FAD + Tetradecanoyl-CoA (n-C14:0CoA) <-> FADH2 + Trans-Tetradec-2-enoyl-CoA in the cytosol. Acyl-CoA dehydrogenase (tetradecanoyl-CoA) (EC 1.3.99.3), encoded by WP_046444951.1.
- Tetradecenoyl-CoA (n-C14:1CoA) <-> Trans-Tetradec-2-enoyl-CoA in the cytosol. 3-cis-2-trans-enoyl-CoA isomerase (EC 5.3.3.8), encoded by WP_046443988.1 or WP_052740331.1.
- (S)-3-Hydroxytetradecanoyl-CoA <-> H2O + Trans-Tetradec-2-enoyl-CoA in the cytosol. 3-hydroxyacyl-CoA dehydratase (3-hydroxytetradecanoyl-CoA) (EC 4.2.1.74), encoded by WP_046443988.1.
- FAD + Palmitoyl-CoA (n-C16:0CoA) <-> FADH2 + Trans-Hexadec-2-enoyl-CoA in the cytosol. Acyl-CoA dehydrogenase (hexadecanoyl-CoA) (EC 1.3.99.3), encoded by WP_046444951.1.
- Hexadecenoyl-CoA (n-C16:1CoA) <-> Trans-Hexadec-2-enoyl-CoA in the cytosol. 3-cis-2-trans-enoyl-CoA isomerase (EC 5.3.3.8), encoded by WP_046443988.1 or WP_052740331.1.
- (S)-3-Hydroxyhexadecanoyl-CoA <-> H2O + Trans-Hexadec-2-enoyl-CoA in the cytosol. 3-hydroxyacyl-CoA dehydratase (3-hydroxyhexadecanoyl-CoA) (EC 4.2.1.74), encoded by WP_046443988.1.
- FAD + Stearoyl-CoA (n-C18:0CoA) <-> FADH2 + Trans-Octadec-2-enoyl-CoA in the cytosol. Acyl-CoA dehydrogenase (octadecanoyl-CoA), encoded by WP_046444951.1.
- Octadecenoyl-CoA (n-C18:1CoA) <-> Trans-Octadec-2-enoyl-CoA in the cytosol. 3-cis-2-trans-enoyl-CoA isomerase (EC 5.3.3.8), encoded by WP_046443988.1 or WP_052740331.1.
- (S)-3-Hydroxyoctadecanoyl-CoA <-> H2O + Trans-Octadec-2-enoyl-CoA in the cytosol. 3-hydroxyacyl-CoA dehydratase (3-hydroxyoctadecanoyl-CoA) (EC 4.2.1.134), encoded by WP_046443988.1.
- 3-Oxooctanoyl-CoA + H+ + NADH <-> (S)-3-Hydroxyoctanoyl-CoA + NAD+ in the cytosol. 3-hydroxyacyl-CoA dehydrogenase (3-oxooctanoyl-CoA) (EC 1.1.1.35), encoded by WP_046443989.1.
- (S)-3-Hydroxyoctanoyl-CoA + NAD+ -> 3-Oxooctanoyl-CoA + H+ + NADH in the cytosol. 3-hydroxyacyl-CoA dehydrogenase (3-oxooctanoyl-CoA) (EC 1.1.1.35), encoded by WP_052740331.1.
- 3-Oxododecanoyl-CoA + H+ + NADH <-> (S)-3-Hydroxydodecanoyl-CoA + NAD+ in the cytosol. 3-hydroxyacyl-CoA dehydrogenase (3-oxododecanoyl-CoA) (EC 1.1.1.35), encoded by WP_046443989.1.
- (S)-3-Hydroxydodecanoyl-CoA + NAD+ -> 3-Oxododecanoyl-CoA + H+ + NADH in the cytosol. 3-hydroxyacyl-CoA dehydrogenase (3-oxododecanoyl-CoA) (EC 1.1.1.35), encoded by WP_052740331.1.
- 3-Oxotetradecanoyl-CoA + H+ + NADH <-> (S)-3-Hydroxytetradecanoyl-CoA + NAD+ in the cytosol. 3-hydroxyacyl-CoA dehydrogenase (3-oxotetradecanoyl-CoA) (EC 1.1.1.35), encoded by WP_046443989.1.
- (S)-3-Hydroxytetradecanoyl-CoA + NAD+ -> 3-Oxotetradecanoyl-CoA + H+ + NADH in the cytosol. 3-hydroxyacyl-CoA dehydrogenase (3-oxotetradecanoyl-CoA) (EC 1.1.1.35), encoded by WP_052740331.1.
- 3-Oxohexadecanoyl-CoA + H+ + NADH <-> (S)-3-Hydroxyhexadecanoyl-CoA + NAD+ in the cytosol. 3-hydroxyacyl-CoA dehydrogenase (3-oxohexadecanoyl-CoA) (EC 1.1.1.35), encoded by WP_046443989.1.
- (S)-3-Hydroxyhexadecanoyl-CoA + NAD+ -> 3-Oxohexadecanoyl-CoA + H+ + NADH in the cytosol. 3-hydroxyacyl-CoA dehydrogenase (3-oxohexadecanoyl-CoA) (EC 1.1.1.35), encoded by WP_052740331.1.
- 3-Oxooctadecanoyl-CoA + H+ + NADH <-> (S)-3-Hydroxyoctadecanoyl-CoA + NAD+ in the cytosol. 3-hydroxyacyl-CoA dehydrogenase (3-oxooctadecanoyl-CoA), peroxisomal (EC 1.1.1.35), encoded by WP_046443989.1.
- (S)-3-Hydroxyoctadecanoyl-CoA + NAD+ -> 3-Oxooctadecanoyl-CoA + H+ + NADH in the cytosol. 3-hydroxyacyl-CoA dehydrogenase (3-oxooctadecanoyl-CoA) (EC 1.1.1.35), encoded by WP_052740331.1.

Genes: WP_046443987.1, WP_046442193.1, WP_046444097.1, WP_046444099.1, WP_046444100.1, WP_082103528.1, WP_046444951.1, WP_046444092.1, WP_046444096.1, WP_082103515.1, WP_046443988.1, WP_052740331.1, WP_046443989.1, WP_046444094.1